One subsystem of no_parentheses (marichards/methanococcus), a genome-scale metabolic model of an organism or community that the file does not name: 4 reactions and 5 genes.

reaction | equation | compartment | EC | gene rule | PMID
dihydrolipoylprotein:NAD+ oxidoreductase | NAD + Dihydrolipolprotein <=> H + NADH + Lipoylprotein | cytoplasm | 1.8.1.4 | mmp1332 | -
3-Phosphoserine:2-oxoglutarate aminotransferase | 3-Phosphonooxypyruvate + L-Glutamate => 2-Oxoglutarate + phosphoserine | cytoplasm | 2.6.1.52 | mmp0391 | -
L-O-Phosphoserine phosphohydrolase | H2O + phosphoserine => H + Phosphate + L-Serine | cytoplasm | 3.1.3.3 | mmp0542 or mmp0541 | -
Succinyl-CoA:glycine C-succinyl-transferase(decarboxylating) | CoA + L-2-Amino-acetoacetate => Acetyl-CoA + Glycine | cytoplasm | 2.3.1.29, 2.3.1.37 | mmp1574 | -

Genes: mmp1332, mmp0542, mmp0541, mmp0391, mmp1574

Subsystem: Glycine and Serine Utilization